Phenylalanine and Tyrosine Branches from Chorismate in Geobacillus kaustophilus HTA426
Subsystem of Geobacillus kaustophilus HTA426 SEED model (ModelSEED/ProjectNotebooks), a genome-scale metabolic model of Geobacillus kaustophilus HTA426. It holds 4 reactions and 2 genes.

1. L-Tyrosine:2-oxoglutarate aminotransferase, EC 2.6.1.1
   2-Oxoglutarate + L-Tyrosine <-> L-Glutamate + p-hydroxyphenylpyruvate  (cytosol)
   Genes: peg.1008

2. L-Phenylalanine:2-oxoglutarate aminotransferase, EC 2.6.1.1
   2-Oxoglutarate + L-Phenylalanine <-> L-Glutamate + Phenylpyruvate  (cytosol)
   Genes: peg.1008

3. L-Aspartate:2-oxoglutarate aminotransferase, EC 2.6.1.57
   Oxaloacetate + Pretyrosine <-> L-Aspartate + Prephenate  (cytosol)
   Genes: peg.1008

4. Prephenate:NADP+ oxidoreductase(decarboxylating), EC 1.3.1.13
   NADP + Prephenate -> NADPH + CO2 + p-hydroxyphenylpyruvate  (cytosol)
   Genes: peg.1007

Genes: peg.1007, peg.1008